Cardiolipin Biosynthesis CL(16:1(9Z)/19:0cycw7/16:1(9Z)/14:0) (SMP0658915)

Organism: Pseudomonas aeruginosa
Category: Metabolite Pathway / Metabolic
Propagated by homology from SMP0633294

Description:
Phospholipids are membrane components in E. coli. The major phospholipids of E. coli are phosphatidylethanolamine, phosphatidylglycerol, and cardiolipin. All phospholipids contain sn-glycerol-3-phosphate esterified with fatty acids at the sn-1 and sn-2 positions. The reaction starts from a glycerone phosphate (dihydroxyacetone phosphate) produced in glycolysis. The glycerone phosphate is transformed into an sn-glycerol 3-phosphate (glycerol 3 phosphate) by NADPH-driven glycerol-3-phosphate dehydrogenase. sn-Glycerol 3-phosphate is transformed to a 1-acyl-sn-glycerol 3-phosphate (lysophosphatidic acid). This can be achieved by an sn-glycerol-3-phosphate acyltransferase that interacts either with a long-chain acyl-CoA or with an acyl-[acp]. The 1-acyl-sn-glycerol 3-phosphate is transformed into a 1,2-diacyl-sn-glycerol 3-phosphate (phosphatidic acid) through a 1-acylglycerol-3-phosphate O-acyltransferase. This compound is then converted into a CPD-diacylglycerol through a CTP phosphatidate cytididyltransferase. CPD-diacylglycerol can be transformed either into an L-1-phosphatidylserine or an L-1-phosphatidylglycerol-phosphate through a phosphatidylserine synthase or a phosphatidylglycerophosphate synthase, respectively. The L-1-phosphatidylserine transforms into L-1-phosphatidylethanolamine through a phosphatidylserine decarboxylase. On the other hand, L-1-phosphatidylglycerol-phosphate gets transformed into an L-1-phosphatidyl-glycerol through a phosphatidylglycerophosphatase. These 2 products combine to produce a cardiolipin and an ethanolamine. The L-1 phosphatidyl-glycerol can also interact with cardiolipin synthase resulting in a glycerol and a cardiolipin.